Cardiolipin Biosynthesis CL(a-13:0/i-18:0/a-21:0/i-21:0) (SMP0047278, PW048184)

Organism: Homo sapiens
Category: Disease

Summary
Cardiolipin (CL) is an important component of the inner mitochondrial membrane where it constitutes about 20% of the total lipid composition. It is essential for the optimal function of numerous enzymes that are involved in mitochondrial energy metabolism. (Wikipedia) Cardiolipin biosynthesis occurs mainly in the mitochondria, but there also exists an alternative synthesis route for CDP-diacylglycerol that takes place in the endoplasmic reticulum. This second route may supplement this pathway. All membrane-localized enzymes are coloured dark green in the image. First, dihydroxyacetone phosphate (or glycerone phosphate) from glycolysis is used by the cytosolic enzyme glycerol-3-phosphate dehydrogenase [NAD(+)] to synthesize sn-glycerol 3-phosphate. Second, the mitochondrial outer membrane enzyme glycerol-3-phosphate acyltransferase esterifies an acyl-group to the sn-1 position of sn-glycerol 3-phosphate to form 1-acyl-sn-glycerol 3-phosphate (lysophosphatidic acid or LPA). Third, the enzyme 1-acyl-sn-glycerol-3-phosphate acyltransferase converts LPA into phosphatidic acid (PA or 1,2-diacyl-sn-glycerol 3-phosphate) by esterifying an acyl-group to the sn-2 position of the glycerol backbone. PA is then transferred to the inner mitochondrial membrane to continue cardiolipin synthesis. Fourth, magnesium-dependent phosphatidate cytidylyltransferase catalyzes the conversion of PA into CDP-diacylglycerol. Fifth, CDP-diacylglycerol--glycerol-3-phosphate 3-phosphatidyltransferase synthesizes phosphatidylglycerophosphate (PGP). Sixth, phosphatidylglycerophosphatase and protein-tyrosine phosphatase dephosphorylates PGP to form phosphatidylglycerol (PG). Last, cardiolipin synthase catalyzes the synthesis of cardiolipin by transferring a phosphatidyl group from a second CDP-diacylglycerol to PG. It requires a divalent metal cation cofactor. Newly synthesized cardiolipins undergo remodeling, a process carried out by the enzyme tafazzin. A mutated tafazzin gene disrupts this post-synthetic remodeling and causes Barth syndrome (BTHS), an X-linked human disease (PMID: 16973164). BTHS patients seem to lack acyl specificity and consequently, many potential cardiolipin species can exist (PMID: 16226238).

Proteins
Phosphatidate cytidylyltransferase 2 (CDS2, O95674); Cardiolipin synthase (CRLS1, Q9UJA2); CDP-diacylglycerol--glycerol-3-phosphate 3-phosphatidyltransferase, mitochondrial (PGS1, Q32NB8); Glycerol-3-phosphate acyltransferase 1, mitochondrial (GPAM, Q9HCL2); Glycerol-3-phosphate dehydrogenase [NAD(+)], cytoplasmic (GPD1, P21695); Phosphatidylglycerophosphatase and protein-tyrosine phosphatase 1 (PTPMT1, Q8WUK0); 1-acyl-sn-glycerol-3-phosphate acyltransferase epsilon (AGPAT5, Q9NUQ2)

Metabolites
Anteisotridecanoyl-CoA; CDP-DG(a-13:0/i-18:0); CDP-DG(a-21:0/i-21:0); CL(a-13:0/i-18:0/a-21:0/i-21:0); Coenzyme A; Cytidine monophosphate; Cytidine triphosphate; Dihydroxyacetone phosphate; Glycerol 3-phosphate; Hydrogen Ion; Isooctadecanoyl-CoA; LPA(a-13:0/0:0); NAD; NADH; PA(a-13:0/i-18:0); PG(a-13:0/i-18:0); PGP(a-13:0/i-18:0); Phosphate; Pyrophosphate; Water

Reactions
1. NADH + Dihydroxyacetone phosphate + Hydrogen Ion => NAD + Glycerol 3-phosphate; catalyst: Glycerol-3-phosphate dehydrogenase [NAD(+)], cytoplasmic (GPD1)
2. Anteisotridecanoyl-CoA + Glycerol 3-phosphate => Coenzyme A + LPA(a-13:0/0:0); catalyst: Glycerol-3-phosphate acyltransferase 1, mitochondrial (GPAM)
3. Isooctadecanoyl-CoA + LPA(a-13:0/0:0) => Coenzyme A + PA(a-13:0/i-18:0); catalyst: 1-acyl-sn-glycerol-3-phosphate acyltransferase epsilon (AGPAT5)
4. Cytidine triphosphate + PA(a-13:0/i-18:0) => CDP-DG(a-13:0/i-18:0) + Pyrophosphate; catalyst: Phosphatidate cytidylyltransferase 2 (CDS2); EC 2.7.7.41
5. CDP-DG(a-13:0/i-18:0) + Glycerol 3-phosphate => Cytidine monophosphate + PGP(a-13:0/i-18:0); catalyst: CDP-diacylglycerol--glycerol-3-phosphate 3-phosphatidyltransferase, mitochondrial (PGS1); EC 2.7.8.5
6. Water + PGP(a-13:0/i-18:0) => PG(a-13:0/i-18:0) + Phosphate; catalyst: Phosphatidylglycerophosphatase and protein-tyrosine phosphatase 1 (PTPMT1)
7. PG(a-13:0/i-18:0) + CDP-DG(a-21:0/i-21:0) => Cytidine monophosphate + CL(a-13:0/i-18:0/a-21:0/i-21:0); catalyst: Cardiolipin synthase (CRLS1)

Linked pathways
Glycolysis via Dihydroxyacetone phosphate

References
PMID 16678169, PMID 21173190, PMID 22409430, PMID 18238778, PMID 16460752, PMID 24549054, PMID 7772607, PMID 14702039, PMID 17974005